Phenylalanine metabolism in Lactobacillus helveticus
Subsystem of Lactobacillus helveticus strain D76 (Tjmoutinho/Lactobacillus), a genome-scale metabolic model of Lactobacillus helveticus. It holds 3 reactions and 3 genes.
The model file names no subsystems; reactions are grouped by the subsystem or pathway that their identifiers have in BiGG, VMH, KEGG or MetaCyc, so a group may be only a fragment of its pathway.

1. 2-phenylacetamide amidohydrolase, EC 3.5.1.4
   H2O + H+ + 2-Phenylacetamide <-> NH3 + PACT  (cytosol)
   Genes: 1587__SBML_DOT*SBML_DOT__peg_._2084

2. acetaldehyde:NAD+ oxidoreductase (CoA-acetylating), EC 1.2.1.10
   NAD + CoA + Acetaldehyde <-> NADH + Acetyl-CoA + H+  (cytosol)
   Genes: 1587__SBML_DOT*SBML_DOT__peg_._1998

3. L-phenylalanine carboxy-lyase (phenylethylamine-forming), EC 4.1.1.28, 4.1.1.53
   L-Phenylalanine + H+ -> CO2 + Phenethylamine  (cytosol)
   Genes: 1587__SBML_DOT*SBML_DOT__peg_._523

Genes: 1587__SBML_DOT*SBML_DOT__peg_._2084, 1587__SBML_DOT*SBML_DOT__peg_._1998, 1587__SBML_DOT*SBML_DOT__peg_._523